One subsystem of L_lactis_NZ9000 (DriesClose/Validation-PaRMMoSaHN), a genome-scale metabolic model of an organism or community that the file does not name: 20 reactions and 2 genes.

- CoA + 3-Oxoadipyl-CoA -> Acetyl-CoA + Succinyl-CoA in the cytosol. Succinyl-CoA:acetyl-CoA C-acyltransferase (EC 2.3.1.9, 2.3.1.16), encoded by KDHFCO_04870. KEGG R00829; MetaNetX MNXR94967.
- Acetyl-CoA + Propionyl-CoA <-> CoA + 2-Methylacetoacetyl-CoA in the cytosol. acetyl-CoA:propanoyl-CoA 2-C-acetyltransferase (EC 2.3.1.9, 2.3.1.16), encoded by KDHFCO_04870. KEGG R00927; MetaNetX MNXR95195.
- Acetyl-CoA + Butyryl-CoA <-> CoA + 3-Oxohexanoyl-CoA in the cytosol. butanoyl-CoA:acetyl-CoA C-butanoyltransferase (EC 2.3.1.9, 2.3.1.16), encoded by KDHFCO_04870. KEGG R01177; MetaNetX MNXR95196.
- Acetyl-CoA + Octanoyl-CoA <-> CoA + 3-Oxodecanoyl-CoA in the cytosol. Octanoyl-CoA:acetyl-CoA C-acyltransferase (EC 2.3.1.9, 2.3.1.16), encoded by KDHFCO_04870. KEGG R03778; MetaNetX MNXR95198.
- Acetyl-CoA + Myristoyl-CoA <-> CoA + 3-Oxopalmitoyl-CoA in the cytosol. myristoyl-CoA:acetylCoA C-myristoyltransferase (EC 2.3.1.9, 2.3.1.16), encoded by KDHFCO_04870. KEGG R03991; MetaNetX MNXR95203.
- Acetyl-CoA + Decanoyl-CoA <-> CoA + 3-Oxododecanoyl-CoA in the cytosol. Decanoyl-CoA:acetyl-CoA C-acyltransferase (EC 2.3.1.9, 2.3.1.16), encoded by KDHFCO_04870. KEGG R04742; MetaNetX MNXR95200.
- Acetyl-CoA + Hexanoyl-CoA <-> CoA + 3-Oxooctanoyl-CoA in the cytosol. Hexanoyl-CoA:acetyl-CoA C-acyltransferase (EC 2.3.1.9, 2.3.1.16), encoded by KDHFCO_04870. KEGG R04747; MetaNetX MNXR109092.
- CoA + Benzoyl acetyl-CoA <-> H+ + Acetyl-CoA + Benzoyl-CoA in the cytosol. rxn03796 (EC 2.3.1.9, 2.3.1.16), encoded by KDHFCO_04870. KEGG R05506; MetaNetX MNXR109642.
- Acetyl-CoA + Acyl-CoA <-> CoA + 3-Oxoacyl-CoA in the cytosol. Acyl-CoA:acetyl-CoA C-acyltransferase (EC 2.3.1.9, 2.3.1.16), encoded by KDHFCO_04870. KEGG R00391; MetaNetX MNXR100928.
- Acetyl-CoA + Lauroyl-CoA <-> CoA + 3-Oxotetradecanoyl-CoA in the cytosol. Lauroyl-CoA:acetyl-CoA C-acyltransferase (EC 2.3.1.9, 2.3.1.16), encoded by KDHFCO_04870. KEGG R03858; MetaNetX MNXR95201.
- Acetyl-CoA + OPC6-CoA <-> CoA + 3-Oxo-OPC8-CoA in the cytosol. rxn07681 (EC 2.3.1.9, 2.3.1.16), encoded by KDHFCO_04870. KEGG R07891; MetaNetX MNXR111474.
- Acetyl-CoA + OPC4-CoA <-> CoA + 3-Oxo-OPC6-CoA in the cytosol. rxn07685 (EC 2.3.1.9, 2.3.1.16), encoded by KDHFCO_04870. KEGG R07895; MetaNetX MNXR111478.
- Acetyl-CoA + (+)-7-Isojasmonic acid CoA <-> CoA + 3-Oxo-OPC4-CoA in the cytosol. rxn07689 (EC 2.3.1.9, 2.3.1.16), encoded by KDHFCO_04870. KEGG R07899; MetaNetX MNXR111482.
- Acetyl-CoA + (4Z,7Z,10Z,13Z,16Z,19Z)-Docosahexaenoyl-CoA <-> CoA + (6Z,9Z,12Z,15Z,18Z,21Z)-3-Oxotetracosahexa-6,9,12,15,18,21-enoyl-CoA in the cytosol. rxn07727 (EC 2.3.1.9, 2.3.1.16), encoded by KDHFCO_04870. KEGG R07937; MetaNetX MNXR111520.
- Acetyl-CoA + (4Z,7Z,10Z,13Z,16Z)-Docosapentaenoyl-CoA <-> CoA + (6Z,9Z,12Z,15Z,18Z)-3-Oxotetracosapenta-6,9,12,15,18-enoyl-CoA in the cytosol. rxn07743 (EC 2.3.1.9, 2.3.1.16), encoded by KDHFCO_04870. KEGG R07953; MetaNetX MNXR111536.
- CoA + 7-Methyl-3-oxo-6-octenoyl-CoA <-> Acetyl-CoA + 5-Methylhex-4-enoyl-CoA in the cytosol. 7-methyl-3-oxo-6-octenoyl-CoA:acetyl-CoA C-acyltransferase (EC 2.3.1.9, 2.3.1.16), encoded by KDHFCO_04870. KEGG R08091; MetaNetX MNXR111670.
- CoA + 5-Methyl-3-oxo-4-hexenoyl-CoA <-> H+ + Acetyl-CoA + Dimethylacryloyl-CoA in the cytosol. 3-methylcrotonyl-CoA:acetyl-CoA C-acyltransferase (EC 2.3.1.9, 2.3.1.16), encoded by KDHFCO_04870. KEGG R08095; MetaNetX MNXR111674.
- CoA + 3alpha,7alpha-Dihydroxy-5beta-24-oxocholestanoyl-CoA -> Propionyl-CoA + Chenodeoxyglycocholoyl-CoA in the cytosol. acetyl-CoA C-acyltransferase, putative / 3-ketoacyl-CoA thiolase, putative (EC 2.3.1.9, 2.3.1.16), encoded by KDHFCO_04870.
- CoA + 3-Oxostearoyl-CoA -> H+ + Acetyl-CoA + Palmitoyl-CoA in the cytosol. 3-ketoacyl-CoA thiolase (EC 2.3.1.9, 2.3.1.16), encoded by KDHFCO_04870.
- NAD + (2R)-3-hydroxy-2-methylpropanoate <-> H+ + NADH + (2S)-2-methyl-3-oxopropanoate in the cytosol. 3-Hydroxy-2-methylpropanoate:NAD+ oxidoreductase (EC 1.1.1.31), encoded by KDHFCO_12975.

Subsystem: benzoyl-CoA biosynthesis